filtered-Reactions.tbl (DriesClose/Validation-PaRMMoSaHN): D-galactose degradation I (Leloir pathway)
Organism: an organism or community that the file does not name
11 reactions and 5 genes.

- UDP-glucose ⇌ UDP-galactose in the cytosol. UDPglucose 4-epimerase (EC 5.1.3.2), encoded by NOEMGP_01170. MetaNetX MNXR105057.
- UDP-glucose + D-Galactose 1-phosphate ⇌ UDP-galactose + Glucose-1-phosphate in the cytosol. UDPglucose:alpha-D-galactose-1-phosphate uridylyltransferase (EC 2.7.7.12), encoded by NOEMGP_19205. MetaNetX MNXR105090.
- Glucose-1-phosphate ⇌ D-glucose-6-phosphate in the cytosol. alpha-D-Glucose 1-phosphate 1,6-phosphomutase (EC 5.4.2.2, 2.7.5.1), encoded by NOEMGP_11010. KEGG R08639; MetaNetX MNXR102548.
- Glucose-1-phosphate ⇌ beta-D-Glucose 6-phosphate in the cytosol. alpha-D-glucose 1,6-phosphomutase (EC 5.4.2.2, 2.7.5.1), encoded by NOEMGP_11010.
- UDP-N-acetylglucosamine ⇌ UDP-N-acetyl-D-galactosamine in the cytosol. UDP-N-acetyl-D-glucosamine 4-epimerase (EC 5.1.3.2), encoded by NOEMGP_01170. KEGG R00418; MetaNetX MNXR105027.
- Ribose 1-phosphate ⇌ ribose-5-phosphate in the cytosol. D-Ribose 1,5-phosphomutase (EC 5.4.2.7, 2.7.5.6), encoded by NOEMGP_05600 or NOEMGP_11010. MetaNetX MNXR106810.
- D-Glucose ⇌ beta-D-Glucose in the cytosol. D-glucose 1-epimerase (EC 5.1.3.3), encoded by NOEMGP_01450.
- dTDPglucose ⇌ dTDP-galactose in the cytosol. dTDPglucose 4-epimerase (EC 5.1.3.2), encoded by NOEMGP_01170. KEGG R02984; MetaNetX MNXR107867.
- alpha-D-Hexose 1-phosphate ⇌ alpha-D-Hexose 6-phosphate in the cytosol. alpha-D-Hexose 1-phosphate 1,6-phosphomutase (EC 5.4.2.2, 2.7.5.1), encoded by NOEMGP_11010. KEGG R03319; MetaNetX MNXR108091.
- beta D-Galactose ⇌ Galactose in the cytosol. aldose-1-epimerase (EC 5.1.3.3), encoded by NOEMGP_01450. MetaNetX MNXR99987.
- Ribose 1-phosphate ⇌ alpha-D-Ribose 5-phosphate in the cytosol. D-Ribose 1,5-phosphomutase (EC 5.4.2.7, 2.7.5.6), encoded by NOEMGP_05600 or NOEMGP_11010.